One subsystem of Path2Models BMID000000141413, a genome-scale metabolic model of Francisella tularensis subsp. tularensis TI0902: 6 reactions and 7 genes.
The model assigns no subsystems; reactions are grouped by the KEGG pathway of their KEGG reaction, so a group may be only a fragment of its pathway. Arrows are two-way because the pipeline did not curate directions.

1. L-Glutamate:ammonia ligase (ADP-forming), EC 6.3.1.2
   H(+) + L-glutamine zwitterion + ADP + phosphate <=> NH4(+) + ATP + L-glutamate  (intracellular)
   Genes: FTV_0185 or FTV_0184

2. L-Glutamate:NADP+ oxidoreductase (deaminating), EC 1.4.1.13, 1.4.1.2, 1.4.1.3, 1.4.1.4
   H2O + NADP(+) + L-glutamate <=> H(+) + NH4(+) + 2-oxoglutarate + NADPH  (intracellular)
   Genes: FTV_0351 or FTV_0839 or FTV_1114

3. L-glutamate:NAD+ oxidoreductase (deaminating), EC 1.4.1.2, 1.4.1.3, 1.4.1.4
   H2O + NAD(+) + L-glutamate <=> H(+) + NADH(2-) + NH4(+) + 2-oxoglutarate  (intracellular)
   Genes: FTV_0351 or FTV_0839 or FTV_1114

4. L-glutamate:NAD+ oxidoreductase (transaminating), EC 1.4.1.14
   H(+) + NADH(2-) + 2-oxoglutarate + L-glutamine zwitterion <=> NAD(+) + 2 L-glutamate  (intracellular)
   Genes: FTV_0351 or FTV_0839 or FTV_1114 or FTV_1390

5. L-Glutamate:NADP+ oxidoreductase (transaminating), EC 1.4.1.13
   H(+) + 2-oxoglutarate + L-glutamine zwitterion + NADPH <=> NADP(+) + 2 L-glutamate  (intracellular)
   Genes: FTV_0351 or FTV_0839 or FTV_1114 or FTV_1390

6. carbonate hydro-lyase (carbon-dioxide-forming), EC 1.6.5.4, 4.2.1.1
   H(+) + bicarbonate <=> CO(2) + H2O  (intracellular)
   Genes: FTV_0552

Genes: FTV_0351, FTV_0839, FTV_1114, FTV_0185, FTV_0184, FTV_0552, FTV_1390

Subsystem: Nitrogen metabolism